ftinit_iMiceBrain_prerefined (BaloniLab/iMiceBrain): Cholesterol metabolism
Organism: Mus musculus
184 reactions and 30 genes.

1. Hydroxymethylglutaryl-CoA lyase, EC 4.1.3.4
   Hydroxymethylglutaryl Coenzyme A -> Acetyl Coenzyme A + Acetoacetate  (mitochondrion)
   Genes: Hmgcl or Hmgcll1

2. Mevalonate kinase (atp), EC 2.7.1.36
   ATP + (R)-Mevalonate -> H+ + ADP + (R)-5-Phosphonatomevalonate  (peroxisome)
   Genes: Mvk

3. Phosphomevalonate kinase, EC 2.7.4.2
   ATP + (R)-5-Phosphonatomevalonate -> ADP + (R)-5-Diphosphomevalonate  (peroxisome)
   Genes: Pmvk

4. Diphosphomevalonate decarboxylase, EC 4.1.1.33
   ATP + (R)-5-Diphosphomevalonate -> ADP + CO2 + Isopentenyl Diphosphate + Orthophosphate  (peroxisome)
   Genes: Mvd

5. Dimethylallyltranstransferase, EC 2.5.1.1
   Dimethylallyl Diphosphate + Isopentenyl Diphosphate -> Geranyl Diphosphate + Diphosphate  (peroxisome)
   Genes: Fdps

6. Geranyltranstransferase, EC 2.5.1.10
   Isopentenyl Diphosphate + Geranyl Diphosphate -> Diphosphate + Farnesyl Diphosphate  (peroxisome)
   Genes: Fdps

7. Isopentenyl-diphosphate D-isomerase, EC 5.3.3.2
   Isopentenyl Diphosphate <-> Dimethylallyl Diphosphate  (peroxisome)
   Genes: Idi1 or Idi2

8. Cholesterol monooxygenase, EC 1.14.15.6
   H+ + NADPH + Oxygen + Cholesterol -> H2O + NADP+ + 20-Hydroxycholesterol  (mitochondrion)

9. Squalene synthase, EC 2.5.1.21
   H+ + NADPH + 2 Farnesyl Diphosphate -> NADP+ + 2 Diphosphate + Squalene  (endoplasmic_reticulum)
   Genes: Fdft1

10. Squalene epoxidase  endoplasmic reticular  NADP, EC 1.14.13.132, 1.14.14.17, 1.14.99.7
   H+ + NADPH + Oxygen + Squalene -> NADP+ + H2O + Squalene 2,3-Epoxide  (endoplasmic_reticulum)
   Genes: Sqle

11. Lanosterol synthase, EC 5.4.99.7
   Squalene 2,3-Epoxide -> Lanosterol  (endoplasmic_reticulum)
   Genes: Lss

12. Cytochrome P450 lanosterol 14-alpha-demethylase
   2 H+ + 3 NADPH + 3 Oxygen + Lanosterol -> 4,4-Dimethyl-5Alpha-Cholesta-8,14,24-Trien-3Beta-Ol + 3 NADP+ + 4 H2O + Formate  (endoplasmic_reticulum)
   Genes: Cyp51

13. C-14 sterol reductase
   H+ + 4,4-Dimethyl-5Alpha-Cholesta-8,14,24-Trien-3Beta-Ol + NADPH -> 14-Demethyllanosterol + NADP+  (endoplasmic_reticulum)
   Genes: Tm7sf2

14. C-4 sterol methyl oxidase (4,4-dimethylzymosterol)
   3 H+ + 3 NADPH + 14-Demethyllanosterol + 3 Oxygen -> 3 NADP+ + 4Alpha-Methylzymosterol-4-Carboxylate + 4 H2O  (endoplasmic_reticulum)
   Genes: Msmo1

15. C-3 sterol dehydrogenase (4-methylzymosterol)
   NADP+ + 4Alpha-Methylzymosterol-4-Carboxylate -> H+ + NADPH + 3-Keto-4-Methylzymosterol + CO2  (endoplasmic_reticulum)
   Genes: Nsdhl

16. C-4 methyl sterol oxidase
   NADP+ + 3-Keto-4-Methylzymosterol + Oxygen -> H+ + NADPH + CO2 + Zymosterol Intermediate 2  (endoplasmic_reticulum)
   Genes: Nsdhl

17. C-3 sterol keto reductase (zymosterol)
   H+ + NADPH + Zymosterol Intermediate 2 -> NADP+ + Zymosterol  (endoplasmic_reticulum)
   Genes: Hsd17b4

18. 3-beta-hydroxysteroid-delta(8),delta(7)-isomerase, EC 5.3.3.5
   Zymosterol -> 5Alpha-Cholesta-7,24-Dien-3Beta-Ol  (endoplasmic_reticulum)
   Genes: Ebp

19. 24-dehydrocholesterol reductase [Precursor]
   FADH2 + 5Alpha-Cholesta-7,24-Dien-3Beta-Ol -> FAD + 5Alpha-Cholest-7-En-3Beta-Ol  (endoplasmic_reticulum)
   Genes: Dhcr24 or Cyp7a1

20. Lathosterol oxidase, EC 1.14.21.6
   H+ + NADPH + Oxygen + 5Alpha-Cholest-7-En-3Beta-Ol -> Cholesta-5,7-Dien-3Beta-Ol + NADP+ + 2 H2O  (endoplasmic_reticulum)
   Genes: Sc5d or Cyp7a1

21. 7-dehydrocholesterol reductase, EC 1.3.1.21
   Cholesta-5,7-Dien-3Beta-Ol + H+ + NADPH -> NADP+ + Cholesterol  (endoplasmic_reticulum)
   Genes: Dhcr7

22. Acyl Coenzyme A:Cholesterol O-Acyltransferase
   Cholesterol + Lauroyl Coenzyme A -> CoA + Cholest-5-En-3Beta-Yl Dodecanoate  (endoplasmic_reticulum)
   Genes: Soat1 or Soat2

23. Steryl-Ester Acylhydrolase
   H2O + Cholest-5-En-3Beta-Yl Dodecanoate -> H+ + Cholesterol + Dodecanoic Acid  (endoplasmic_reticulum)
   Genes: Lipa or Cel

24. Acyl Coenzyme A:Cholesterol O-Acyltransferase
   Cholesterol + Tridecanoyl Coenzyme A -> CoA + Cholesterol-Ester-Tridec  (endoplasmic_reticulum)
   Genes: Soat1 or Soat2

25. Steryl-Ester Acylhydrolase
   H2O + Cholesterol-Ester-Tridec -> H+ + Cholesterol + Tridecanoic Acid  (endoplasmic_reticulum)
   Genes: Lipa or Cel

26. Acyl Coenzyme A:Cholesterol O-Acyltransferase
   Cholesterol + Myristoyl Coenzyme A -> CoA + Cholest-5-En-3Beta-Yl Tetradecanoate  (endoplasmic_reticulum)
   Genes: Soat1 or Soat2

27. Steryl-Ester Acylhydrolase
   H2O + Cholest-5-En-3Beta-Yl Tetradecanoate -> H+ + Cholesterol + Tetradecanoic Acid  (endoplasmic_reticulum)
   Genes: Lipa or Cel

28. Acyl Coenzyme A:Cholesterol O-Acyltransferase
   Cholesterol + 9E-Tetradecenoyl Coenzyme A -> CoA + Cholest-5-En-3B-Yl (9Z-Tetradecenoate)  (endoplasmic_reticulum)
   Genes: Soat1 or Soat2

29. Steryl-Ester Acylhydrolase
   H2O + Cholest-5-En-3B-Yl (9Z-Tetradecenoate) -> H+ + Cholesterol + 9E-Tetradecenoic Acid (N-C14:1)  (endoplasmic_reticulum)
   Genes: Lipa or Cel

30. Acyl Coenzyme A:Cholesterol O-Acyltransferase
   Cholesterol + Cis-Myrist-7-Enoyl Coenzyme A -> CoA + Cholesterol-Ester-7-Tetrade  (endoplasmic_reticulum)
   Genes: Soat1 or Soat2

31. Steryl-Ester Acylhydrolase
   H2O + Cholesterol-Ester-7-Tetrade -> H+ + Cholesterol + 7Z-Tetradecenoic Acid  (endoplasmic_reticulum)
   Genes: Lipa or Cel

32. Acyl Coenzyme A:Cholesterol O-Acyltransferase
   Cholesterol + 5Z-Tetradecenoyl Coenzyme A -> CoA + Cholesterol-Ester-5-Tetra  (endoplasmic_reticulum)
   Genes: Soat1 or Soat2

33. Steryl-Ester Acylhydrolase
   H2O + Cholesterol-Ester-5-Tetra -> H+ + Cholesterol + 5Z-Tetradecenoic Acid  (endoplasmic_reticulum)
   Genes: Lipa or Cel

34. Acyl Coenzyme A:Cholesterol O-Acyltransferase
   Cholesterol + Pentadecanoyl Coenzyme A -> CoA + Cholest-5-En-3B-Yl (Pentadecanoate)  (endoplasmic_reticulum)
   Genes: Soat1 or Soat2

35. Steryl-Ester Acylhydrolase
   H2O + Cholest-5-En-3B-Yl (Pentadecanoate) -> H+ + Cholesterol + Pentadecanoic Acid  (endoplasmic_reticulum)
   Genes: Lipa or Cel

36. Acyl Coenzyme A:Cholesterol O-Acyltransferase
   Cholesterol + 7Z-Hexadecenoyl Coenzyme A -> CoA + Cholesterol-Ester-7-Hexa  (endoplasmic_reticulum)
   Genes: Soat1 or Soat2

37. Steryl-Ester Acylhydrolase
   H2O + Cholesterol-Ester-7-Hexa -> H+ + Cholesterol + 7Z-Hexadecenoic Acid  (endoplasmic_reticulum)
   Genes: Lipa or Cel

38. Acyl Coenzyme A:Cholesterol O-Acyltransferase
   Cholesterol + Heptadecanoyl Coenzyme A -> CoA + Cholest-5-En-3B-Yl (Heptadecanoate)  (endoplasmic_reticulum)
   Genes: Soat1 or Soat2

39. Steryl-Ester Acylhydrolase
   H2O + Cholest-5-En-3B-Yl (Heptadecanoate) -> H+ + Cholesterol + Margaric Acid  (endoplasmic_reticulum)
   Genes: Lipa or Cel

40. Acyl Coenzyme A:Cholesterol O-Acyltransferase
   Cholesterol + 10Z-Heptadecenoyl Coenzyme A -> CoA + Cholest-5-En-3B-Yl (9Z-Heptadecenoate)  (endoplasmic_reticulum)
   Genes: Soat1 or Soat2

41. Steryl-Ester Acylhydrolase
   H2O + Cholest-5-En-3B-Yl (9Z-Heptadecenoate) -> H+ + Cholesterol + 10Z-Heptadecenoic Acid  (endoplasmic_reticulum)
   Genes: Lipa or Cel

42. Acyl Coenzyme A:Cholesterol O-Acyltransferase
   Cholesterol + 9Z-Heptadecenoyl Coenzyme A -> CoA + Cholesterol-Ester-9-Heptade  (endoplasmic_reticulum)
   Genes: Soat1 or Soat2

43. Steryl-Ester Acylhydrolase
   H2O + Cholesterol-Ester-9-Heptade -> H+ + Cholesterol + 9Z-Heptadecenoic Acid  (endoplasmic_reticulum)
   Genes: Lipa or Cel

44. Acyl Coenzyme A:Cholesterol O-Acyltransferase
   Cholesterol + 13Z-Octadecenoyl Coenzyme A -> CoA + Cholesterol-Ester-13-Octade  (endoplasmic_reticulum)
   Genes: Soat1 or Soat2

45. Steryl-Ester Acylhydrolase
   H2O + Cholesterol-Ester-13-Octade -> H+ + Cholesterol + 13Z-Octadecenoic Acid  (endoplasmic_reticulum)
   Genes: Lipa or Cel

46. Acyl Coenzyme A:Cholesterol O-Acyltransferase
   Cholesterol + 11Z-Octadecenoyl Coenzyme A -> CoA + Cholesterol-Ester-Cis-Vac  (endoplasmic_reticulum)
   Genes: Soat1 or Soat2

47. Steryl-Ester Acylhydrolase
   H2O + Cholesterol-Ester-Cis-Vac -> H+ + Cholesterol + Vaccenic Acid  (endoplasmic_reticulum)
   Genes: Lipa or Cel

48. Acyl Coenzyme A:Cholesterol O-Acyltransferase
   Cholesterol + 9E-Octadecenoic Acid -> CoA + Cholesterol-Ester-9-Octa  (endoplasmic_reticulum)
   Genes: Soat1 or Soat2

49. Steryl-Ester Acylhydrolase
   H2O + Cholesterol-Ester-9-Octa -> H+ + Cholesterol + (9E)-Octadecenoic Acid  (endoplasmic_reticulum)
   Genes: Lipa or Cel

50. Acyl Coenzyme A:Cholesterol O-Acyltransferase
   Cholesterol + (6Z,9Z)-Octadecadienoyl Coenzyme A -> CoA + Cholesterol-Ester-6,9-Octa  (endoplasmic_reticulum)
   Genes: Soat1 or Soat2

51. Steryl-Ester Acylhydrolase
   H2O + Cholesterol-Ester-6,9-Octa -> H+ + Cholesterol + Linoelaidic Acid (All Trans C18:2)  (endoplasmic_reticulum)
   Genes: Lipa or Cel

52. Acyl Coenzyme A:Cholesterol O-Acyltransferase
   Cholesterol + Nonadecanoyl Coenzyme A -> CoA + Cholest-5-En-3Beta-Yl Nonadecanoate  (endoplasmic_reticulum)
   Genes: Soat1 or Soat2

53. Steryl-Ester Acylhydrolase
   H2O + Cholest-5-En-3Beta-Yl Nonadecanoate -> H+ + Cholesterol + Nonadecanoic Acid  (endoplasmic_reticulum)
   Genes: Lipa or Cel

54. Acyl Coenzyme A:Cholesterol O-Acyltransferase
   Cholesterol + Arachidoyl Coenzyme A -> CoA + Cholest-5-En-3Beta-Yl Eicosanoate  (endoplasmic_reticulum)
   Genes: Soat1 or Soat2

55. Steryl-Ester Acylhydrolase
   H2O + Cholest-5-En-3Beta-Yl Eicosanoate -> H+ + Cholesterol + Arachidic Acid  (endoplasmic_reticulum)
   Genes: Lipa or Cel

56. Acyl Coenzyme A:Cholesterol O-Acyltransferase
   Cholesterol + 13Z-Eicosenoyl Coenzyme A -> CoA + Cholesterol-Ester-13-Eicose  (endoplasmic_reticulum)
   Genes: Soat1 or Soat2

57. Steryl-Ester Acylhydrolase
   H2O + Cholesterol-Ester-13-Eicose -> H+ + Cholesterol + 13Z-Eicosenoic Acid  (endoplasmic_reticulum)
   Genes: Lipa or Cel

58. Acyl Coenzyme A:Cholesterol O-Acyltransferase
   Cholesterol + 11Z-Eicosenoyl Coenzyme A -> CoA + Cholest-5-En-3Beta-Yl (11Z-Eicosenoate)  (endoplasmic_reticulum)
   Genes: Soat1 or Soat2

59. Steryl-Ester Acylhydrolase
   H2O + Cholest-5-En-3Beta-Yl (11Z-Eicosenoate) -> H+ + Cholesterol + 11-Cis-Eicosenoate  (endoplasmic_reticulum)
   Genes: Lipa or Cel

60. Acyl Coenzyme A:Cholesterol O-Acyltransferase
   Cholesterol + 9Z-Eicosenoyl Coenzyme A -> CoA + Cholesterol-Ester-9-Eicose  (endoplasmic_reticulum)
   Genes: Soat1 or Soat2

61. Steryl-Ester Acylhydrolase
   H2O + Cholesterol-Ester-9-Eicose -> H+ + Cholesterol + 9Z-Eicosenoic Acid  (endoplasmic_reticulum)
   Genes: Lipa or Cel

62. Acyl Coenzyme A:Cholesterol O-Acyltransferase
   Cholesterol + 8Z,11Z-Eicosadienoyl Coenzyme A -> CoA + Cholesterol-Ester-8,11-Eico  (endoplasmic_reticulum)
   Genes: Soat1 or Soat2

63. Steryl-Ester Acylhydrolase
   H2O + Cholesterol-Ester-8,11-Eico -> H+ + Cholesterol + 8Z,11Z-Eicosadienoic Acid  (endoplasmic_reticulum)
   Genes: Lipa or Cel

64. Acyl Coenzyme A:Cholesterol O-Acyltransferase
   Cholesterol + 5Z,8Z,11Z-Eicosatrienoyl Coenzyme A -> CoA + Cholesterol-Ester-5,8,11-Eico  (endoplasmic_reticulum)
   Genes: Soat1 or Soat2

65. Steryl-Ester Acylhydrolase
   H2O + Cholesterol-Ester-5,8,11-Eico -> Cholesterol + 5Z,8Z,11Z-Eicosatrienoic Acid  (endoplasmic_reticulum)
   Genes: Lipa or Cel

66. Acyl Coenzyme A:Cholesterol O-Acyltransferase
   Cholesterol + Heneicosanoyl Coenzyme A -> CoA + Cholesterol-Ester-Heneico  (endoplasmic_reticulum)
   Genes: Soat1 or Soat2

67. Steryl-Ester Acylhydrolase
   H2O + Cholesterol-Ester-Heneico -> H+ + Cholesterol + Heneicosanoic Acid  (endoplasmic_reticulum)
   Genes: Lipa or Cel

68. Acyl Coenzyme A:Cholesterol O-Acyltransferase
   Cholesterol + Docosanoyl Coenzyme A -> CoA + Cholest-5-En-3Beta-Yl Docosanoate  (endoplasmic_reticulum)
   Genes: Soat1 or Soat2

69. Steryl-Ester Acylhydrolase
   H2O + Cholest-5-En-3Beta-Yl Docosanoate -> H+ + Cholesterol + Docosanoic Acid  (endoplasmic_reticulum)
   Genes: Lipa or Cel

70. Acyl Coenzyme A:Cholesterol O-Acyltransferase
   Cholesterol + Docosenoyl Coenzyme A -> CoA + Cholest-5-En-3B-Yl (13Z-Docosenoate)  (endoplasmic_reticulum)
   Genes: Soat1 or Soat2

71. Steryl-Ester Acylhydrolase
   H2O + Cholest-5-En-3B-Yl (13Z-Docosenoate) -> H+ + Cholesterol + 13-Docosenoate  (endoplasmic_reticulum)
   Genes: Lipa or Cel

72. Acyl Coenzyme A:Cholesterol O-Acyltransferase
   Cholesterol + 11Z-Docosenoyl Coenzyme A -> CoA + Cholesterol-Ester-11-Docose  (endoplasmic_reticulum)
   Genes: Soat1 or Soat2

73. Steryl-Ester Acylhydrolase
   H2O + Cholesterol-Ester-11-Docose -> H+ + Cholesterol + 11Z-Docosenoic Acid  (endoplasmic_reticulum)
   Genes: Lipa or Cel

74. Acyl Coenzyme A:Cholesterol O-Acyltransferase
   Cholesterol + Tricosanoyl Coenzyme A -> CoA + Cholesterol-Ester-Trico  (endoplasmic_reticulum)
   Genes: Soat1 or Soat2

75. Steryl-Ester Acylhydrolase
   H2O + Cholesterol-Ester-Trico -> H+ + Cholesterol + Tricosanoic Acid  (endoplasmic_reticulum)
   Genes: Lipa or Cel

76. Acyl Coenzyme A:Cholesterol O-Acyltransferase
   Cholesterol + Tetracosanoyl Coenzyme A -> CoA + Cholesterol-Ester-Tetraco  (endoplasmic_reticulum)
   Genes: Soat1 or Soat2

77. Steryl-Ester Acylhydrolase
   H2O + Cholesterol-Ester-Tetraco -> H+ + Cholesterol + Lignocerate  (endoplasmic_reticulum)
   Genes: Lipa or Cel

78. Acyl Coenzyme A:Cholesterol O-Acyltransferase
   Cholesterol + Cis-15-Tetracosenoyl Coenzyme A -> CoA + Cholest-5-En-3Beta-Yl (15Z-Tetracosenoate)  (endoplasmic_reticulum)
   Genes: Soat1 or Soat2

79. Steryl-Ester Acylhydrolase
   H2O + Cholest-5-En-3Beta-Yl (15Z-Tetracosenoate) -> H+ + Cholesterol + Nervonic Acid  (endoplasmic_reticulum)
   Genes: Lipa or Cel

80. Acyl Coenzyme A:Cholesterol O-Acyltransferase
   Cholesterol + Hexacosanoyl Coenzyme A -> CoA + Cholesterol-Ester-Hexacosa  (endoplasmic_reticulum)
   Genes: Soat1 or Soat2

81. Steryl-Ester Acylhydrolase
   H2O + Cholesterol-Ester-Hexacosa -> H+ + Cholesterol + Cerotic Acid  (endoplasmic_reticulum)
   Genes: Lipa or Cel

82. Acyl Coenzyme A:Cholesterol O-Acyltransferase
   Cholesterol + 17Z-Hexacosenoyl Coenzyme A -> CoA + Cholesterol-Ester-Hexecose  (endoplasmic_reticulum)
   Genes: Soat1 or Soat2

83. Steryl-Ester Acylhydrolase
   H2O + Cholesterol-Ester-Hexecose -> H+ + Cholesterol + 17Z-Hexacosenoic Acid  (endoplasmic_reticulum)
   Genes: Lipa or Cel

84. Acyl Coenzyme A:Cholesterol O-Acyltransferase
   Cholesterol + Stearidonoyl Coenzyme A -> CoA + Cholesterol-Ester-6,9,12,15-Octa  (endoplasmic_reticulum)
   Genes: Soat1 or Soat2

85. Steryl-Ester Acylhydrolase
   H2O + Cholesterol-Ester-6,9,12,15-Octa -> H+ + Cholesterol + Stearidonic Acid C18:4, N-3  (endoplasmic_reticulum)
   Genes: Lipa or Cel

86. Acyl Coenzyme A:Cholesterol O-Acyltransferase
   Cholesterol + (8Z,11Z,14Z,17Z)-Eicosatetraenoyl Coenzyme A -> CoA + Cholesterol-Ester-8,11,14,17-Eico  (endoplasmic_reticulum)
   Genes: Soat1 or Soat2

87. Steryl-Ester Acylhydrolase
   H2O + Cholesterol-Ester-8,11,14,17-Eico -> H+ + Cholesterol + Omega-3-Arachidonic Acid  (endoplasmic_reticulum)
   Genes: Lipa or Cel

88. Acyl Coenzyme A:Cholesterol O-Acyltransferase
   Cholesterol + Eicosa-5,8,11,14,17-All-Cis-Pentaenoyl Coenzyme A -> CoA + Cholest-5-En-3Beta-Yl (5Z,8Z,11Z,14Z,17Z-Eicosapentaenoate)  (endoplasmic_reticulum)
   Genes: Soat1 or Soat2

89. Steryl-Ester Acylhydrolase
   H2O + Cholest-5-En-3Beta-Yl (5Z,8Z,11Z,14Z,17Z-Eicosapentaenoate) -> H+ + Cholesterol + Timnodonic Acid C20:5, N-3  (endoplasmic_reticulum)
   Genes: Lipa or Cel

90. Acyl Coenzyme A:Cholesterol O-Acyltransferase
   Cholesterol + Docosa-7,10,13,16,19-All-Cis-Pentaenoyl Coenzyme A -> CoA + Cholest-5-En-3Beta-Yl (7Z,10Z,13Z,16Z,19Z-Docosapentaenoate)  (endoplasmic_reticulum)
   Genes: Soat1 or Soat2

91. Steryl-Ester Acylhydrolase
   H2O + Cholest-5-En-3Beta-Yl (7Z,10Z,13Z,16Z,19Z-Docosapentaenoate) -> H+ + Cholesterol + Docosapentaenoic Acid  (endoplasmic_reticulum)
   Genes: Lipa or Cel

92. Acyl Coenzyme A:Cholesterol O-Acyltransferase
   Cholesterol + (9Z,12Z,15Z,18Z,21Z)-Tetracosapentaenoyl Coenzyme A -> CoA + Cholesterol-Ester-9,12,15,18,21-Tetra  (endoplasmic_reticulum)
   Genes: Soat1 or Soat2

93. Steryl-Ester Acylhydrolase
   H2O + Cholesterol-Ester-9,12,15,18,21-Tetra -> H+ + Cholesterol + 9Z,12Z,15Z,18Z,21Z-Tetracosapentaenoic Acid  (endoplasmic_reticulum)
   Genes: Lipa or Cel

94. Acyl Coenzyme A:Cholesterol O-Acyltransferase
   Cholesterol + Tetracosa-6,9,12,15,18,21-All-Cis-Hexaenoyl Coenzyme A -> CoA + Cholesterol-Ester-6,9,12,15,18,21-Tetra  (endoplasmic_reticulum)
   Genes: Soat1 or Soat2

95. Steryl-Ester Acylhydrolase
   H2O + Cholesterol-Ester-6,9,12,15,18,21-Tetra -> H+ + Cholesterol + 6Z,9Z,12Z,15Z,18Z,21Z-Tetracosahexaenoic Acid  (endoplasmic_reticulum)
   Genes: Lipa or Cel

96. Acyl Coenzyme A:Cholesterol O-Acyltransferase
   Cholesterol + Cervonyl Coenzyme A -> CoA + Cholest-5-En-3Beta-Yl (4Z,7Z,10Z,13Z,16Z,19Z-Docosahexaenoate)  (endoplasmic_reticulum)
   Genes: Soat1 or Soat2

97. Steryl-Ester Acylhydrolase
   H2O + Cholest-5-En-3Beta-Yl (4Z,7Z,10Z,13Z,16Z,19Z-Docosahexaenoate) -> H+ + Cholesterol + Cervonic Acid, C22:6 N-3  (endoplasmic_reticulum)
   Genes: Lipa or Cel

98. Acyl Coenzyme A:Cholesterol O-Acyltransferase
   Cholesterol + 11Z,14Z,17Z-Eicosatrienoyl Coenzyme A -> CoA + Cholesterol-Ester-11,14,17-Eico  (endoplasmic_reticulum)
   Genes: Soat1 or Soat2

99. Steryl-Ester Acylhydrolase
   H2O + Cholesterol-Ester-11,14,17-Eico -> H+ + Cholesterol + 11Z,14Z,17Z-Eicosatrienoic Acid  (endoplasmic_reticulum)
   Genes: Lipa or Cel

100. Acyl Coenzyme A:Cholesterol O-Acyltransferase
   Cholesterol + 13Z,16Z,19Z-Docosatrienoyl Coenzyme A -> CoA + Cholesterol-Ester-13,16,19-Doco  (endoplasmic_reticulum)
   Genes: Soat1 or Soat2

101. Steryl-Ester Acylhydrolase
   H2O + Cholesterol-Ester-13,16,19-Doco -> H+ + Cholesterol + 13Z,16Z,19Z-Docosatrienoic Acid  (endoplasmic_reticulum)
   Genes: Lipa or Cel

102. Acyl Coenzyme A:Cholesterol O-Acyltransferase
   Cholesterol + Dihomo-Gamma-Linolenyl Coenzyme A -> CoA + Cholest-5-En-3Beta-Yl (8Z,11Z,14Z-Eicosatrienoate)  (endoplasmic_reticulum)
   Genes: Soat1 or Soat2

103. Steryl-Ester Acylhydrolase
   H2O + Cholest-5-En-3Beta-Yl (8Z,11Z,14Z-Eicosatrienoate) -> H+ + Cholesterol + Dihomo-Gamma-Linolenate  (endoplasmic_reticulum)
   Genes: Lipa or Cel

104. Acyl Coenzyme A:Cholesterol O-Acyltransferase
   Cholesterol + Adrenoyl Coenzyme A -> CoA + Cholest-5-En-3Beta-Yl (7Z,10Z,13Z,16Z-Docosatetraenoate)  (endoplasmic_reticulum)
   Genes: Soat1 or Soat2

105. Steryl-Ester Acylhydrolase
   H2O + Cholest-5-En-3Beta-Yl (7Z,10Z,13Z,16Z-Docosatetraenoate) -> H+ + Cholesterol + Adrenic Acid  (endoplasmic_reticulum)
   Genes: Lipa or Cel

106. Acyl Coenzyme A:Cholesterol O-Acyltransferase
   Cholesterol + (9Z,12Z,15Z,18Z)-Tetracosatetraenoyl Coenzyme A -> CoA + Cholesterol-Ester-9,12,15,18-Tetraco  (endoplasmic_reticulum)
   Genes: Soat1 or Soat2

107. Steryl-Ester Acylhydrolase
   H2O + Cholesterol-Ester-9,12,15,18-Tetraco -> H+ + Cholesterol + 9Z,12Z,15Z,18Z-Tetracosatetraenoic Acid  (endoplasmic_reticulum)
   Genes: Lipa or Cel

108. Acyl Coenzyme A:Cholesterol O-Acyltransferase
   Cholesterol + Tetracosa-6,9,12,15,18-All-Cis-Pentaenoyl Coenzyme A -> CoA + Cholesterol-Ester-6,9,12,15,18-Tetraco  (endoplasmic_reticulum)
   Genes: Soat1 or Soat2

109. Steryl-Ester Acylhydrolase
   H2O + Cholesterol-Ester-6,9,12,15,18-Tetraco -> H+ + Cholesterol + 6Z,9Z,12Z,15Z,18Z-Tetracosapentaenoic Acid  (endoplasmic_reticulum)
   Genes: Lipa or Cel

110. Acyl Coenzyme A:Cholesterol O-Acyltransferase
   Cholesterol + (4Z,7Z,10Z,13Z,16Z)-Docosapentaenoyl Coenzyme A -> CoA + Cholesterol-Ester-4,7,10,13,16-Docosa  (endoplasmic_reticulum)
   Genes: Soat1 or Soat2

111. Steryl-Ester Acylhydrolase
   H2O + Cholesterol-Ester-4,7,10,13,16-Docosa -> H+ + Cholesterol + (4Z,7Z,10Z,13Z,16Z)-Docosa-4,7,10,13,16-Pentaenoic Acid  (endoplasmic_reticulum)
   Genes: Lipa or Cel

112. Acyl Coenzyme A:Cholesterol O-Acyltransferase
   Cholesterol + (11Z,14Z)-Icosadienoyl Coenzyme A -> CoA + Cholest-5-En-3Beta-Yl (11Z,14Z-Eicosadienoate)  (endoplasmic_reticulum)
   Genes: Soat1 or Soat2

113. Steryl-Ester Acylhydrolase
   H2O + Cholest-5-En-3Beta-Yl (11Z,14Z-Eicosadienoate) -> H+ + Cholesterol + 11Z,14Z-Eicosadienoic Acid  (endoplasmic_reticulum)
   Genes: Lipa or Cel

114. Acyl Coenzyme A:Cholesterol O-Acyltransferase
   Cholesterol + 13Z,16Z-Docosadienoyl Coenzyme A -> CoA + Cholest-5-En-3Beta-Yl (13Z,16Z-Docosadienoate)  (endoplasmic_reticulum)
   Genes: Soat1 or Soat2

115. Steryl-Ester Acylhydrolase
   H2O + Cholest-5-En-3Beta-Yl (13Z,16Z-Docosadienoate) -> H+ + Cholesterol + 13Z,16Z-Docosadienoic Acid  (endoplasmic_reticulum)
   Genes: Lipa or Cel

116. Lathosterol oxidase
   H+ + NADPH + Oxygen + 5Alpha-Cholesta-7,24-Dien-3Beta-Ol -> NADP+ + 2 H2O + Cholesta-5,7,24-Trien-3Beta-Ol  (endoplasmic_reticulum)
   Genes: Sc5d

117. 7-dehydrocholesterol reductase, EC 1.3.1.21
   H+ + NADPH + Cholesta-5,7,24-Trien-3Beta-Ol -> NADP+ + Desmosterol  (endoplasmic_reticulum)
   Genes: Dhcr7

118. Delta24-sterol reductase Biosynthesis of steroids EC:1.3.1.72
   H+ + NADPH + Zymosterol -> NADP+ + Cholesta-8(9)-En-3Beta-Ol  (endoplasmic_reticulum)
   Genes: Dhcr24

119. 3-beta-hydroxysteroid-delta(8),delta(7)-isomerase, EC 5.3.3.5
   Cholesta-8(9)-En-3Beta-Ol -> 5Alpha-Cholest-7-En-3Beta-Ol  (endoplasmic_reticulum)
   Genes: Ebp

120. C-4 methyl sterol oxidase
   3-Keto-4-Methylzymosterol + NAD+ + Oxygen -> H+ + CO2 + NADH + Zymosterol Intermediate 2  (endoplasmic_reticulum)
   Genes: Msmo1 or Nsdhl

121. C-3 sterol dehydrogenase (4-methylzymosterol), EC 5.3.3.1
   4Alpha-Methylzymosterol-4-Carboxylate + NAD+ -> H+ + 3-Keto-4-Methylzymosterol + CO2 + NADH  (endoplasmic_reticulum)
   Genes: Nsdhl

122. (S)-3-Hydroxy-3-methylglutaryl-CoA acetoacetyl-CoA-lyase (CoA-acetylating) Synthesis and degradation of ketone bodies / Valine, leucine and isoleucine degradation / Butanoate metabolism EC:2.3.3.10
   H+ + CoA + Hydroxymethylglutaryl Coenzyme A <-> Acetyl Coenzyme A + Acetoacetyl Coenzyme A + H2O  (peroxisome)
   Genes: Hmgcs1

123. Acetyl-CoA:acetyl-CoA C-acetyltransferase, EC 2.3.1.9
   2 Acetyl Coenzyme A -> Acetoacetyl Coenzyme A + CoA  (peroxisome)
   Genes: Acat3 or Acat2

124. Hydroxymethylglutaryl CoA reductase, EC 1.1.1.34
   2 NADP+ + CoA + (R)-Mevalonate <-> 2 H+ + 2 NADPH + Hydroxymethylglutaryl Coenzyme A  (cytoplasm)
   Genes: Hmgcr

125. Lecithin-Cholesterol Acyltransferase, Formation of 1-Myristoylglycerophosphocholine
   Cholesterol + Phosphatidylcholine -> Cholesterol Ester + 1-Myristoylglycerophosphocholine  (extracellular)
   Genes: Lcat

126. Lecithin-Cholesterol Acyltransferase, Formation of 1-Oleoylglycerophosphocholine (Delta 9)
   Cholesterol + Phosphatidylcholine -> Cholesterol Ester + 1-Oleoylglycerophosphocholine (Delta 9)  (extracellular)
   Genes: Lcat

127. Lecithin-Cholesterol Acyltransferase, Formation of 1-Oleoylglycerophosphoethanolamine (Delta 9)
   Cholesterol + Phosphatidylethanolamine -> Cholesterol Ester + 1-Oleoylglycerophosphoethanolamine (Delta 9)  (extracellular)
   Genes: Lcat

128. Lecithin-Cholesterol Acyltransferase, Formation of 1-Palmitoleoylglycerophosphocholine (Delta 9)
   Cholesterol + Phosphatidylcholine -> Cholesterol Ester + 1-Palmitoleoylglycerophosphocholine (Delta 9)  (extracellular)
   Genes: Lcat

129. Lecithin-Cholesterol Acyltransferase, Formation of 1-Palmitoylglycerophosphocholine
   Cholesterol + Phosphatidylcholine -> Cholesterol Ester + 1-Palmitoylglycerophosphocholine  (extracellular)
   Genes: Lcat

130. Lecithin-Cholesterol Acyltransferase, Formation of 1-Palmitoylglycerophosphoethanolamine
   Cholesterol + Phosphatidylethanolamine -> Cholesterol Ester + 1-Palmitoylglycerophosphoethanolamine  (extracellular)
   Genes: Lcat

131. Lecithin-Cholesterol Acyltransferase, Formation of 1-Palmitoylglycerophosphoinositol
   Cholesterol + 1-Phosphatidyl-1D-Myo-Inositol -> Cholesterol Ester + 1-Palmitoylglycerophosphoinositol  (extracellular)
   Genes: Lcat

132. Lecithin-Cholesterol Acyltransferase, Formation of 1-Stearoylglycerophosphocholine
   Cholesterol + Phosphatidylcholine -> Cholesterol Ester + 1-Stearoylglycerophosphocholine  (extracellular)
   Genes: Lcat

133. Lecithin-Cholesterol Acyltransferase, Formation of 1-Stearoylglycerophosphoethanolamine
   Cholesterol + Phosphatidylethanolamine -> Cholesterol Ester + 1-Stearoylglycerophosphoethanolamine  (extracellular)
   Genes: Lcat

134. Lecithin-Cholesterol Acyltransferase, Formation of 1-Stearoylglycerophosphoinositol
   Cholesterol + 1-Phosphatidyl-1D-Myo-Inositol -> Cholesterol Ester + 1-Stearoylglycerophosphoinositol  (extracellular)
   Genes: Lcat

135. Lecithin-Cholesterol Acyltransferase, Formation of 2-Linoleoylglycerophosphocholine
   Cholesterol + Phosphatidylcholine -> Cholesterol Ester + 2-Linoleoylglycerophosphocholine  (extracellular)
   Genes: Lcat

136. Lecithin-Cholesterol Acyltransferase, Formation of 2-Linoleoylglycerophosphoethanolamine
   Cholesterol + Phosphatidylethanolamine -> Cholesterol Ester + 2-Linoleoylglycerophosphoethanolamine  (extracellular)
   Genes: Lcat

137. Lecithin-Cholesterol Acyltransferase, Formation of 2-Oleoylglycerophosphocholine
   Cholesterol + Phosphatidylcholine -> Cholesterol Ester + 2-Oleoylglycerophosphocholine  (extracellular)
   Genes: Lcat

138. Lecithin-Cholesterol Acyltransferase, Formation of 2-Palmitoylglycerophosphocholine
   Cholesterol + Phosphatidylcholine -> Cholesterol Ester + 2-Palmitoylglycerophosphocholine  (extracellular)
   Genes: Lcat

139. Lecithin-Cholesterol Acyltransferase, Formation of 2-Stearoylglycerophosphocholine
   Cholesterol + Phosphatidylcholine -> Cholesterol Ester + 2-Stearoylglycerophosphocholine  (extracellular)
   Genes: Lcat

140. Lecithin-Cholesterol Acyltransferase, Formation of Cholesterol-Ester (18:3)
   Cholesterol + Phosphatidylcholine -> 1-Acyl-Sn-Glycero-3-Phosphocholine + 1-Gamma-Linolenoyl-Cholesterol, Cholesterol-Ester (18:3, Delta 6, 9, 12)  (extracellular)
   Genes: Lcat

141. Lecithin-Cholesterol Acyltransferase, Formation of Cholesterol-Ester (18:1)
   Cholesterol + Phosphatidylcholine -> 1-Acyl-Sn-Glycero-3-Phosphocholine + 1-Vaccenoyl-Cholesterol, Cholesterol-Ester (18:1, Delta 11)  (extracellular)
   Genes: Lcat

142. Lecithin-Cholesterol Acyltransferase, Formation of Cholesterol-Ester (20:4)
   Cholesterol + Phosphatidylcholine -> 1-Acyl-Sn-Glycero-3-Phosphocholine + Cholesteryl Arachidonate, Cholesterol-Ester (20:4, Delta 5,8,11,14)  (extracellular)
   Genes: Lcat

143. Lecithin-Cholesterol Acyltransferase, Formation of 1-Pentadecanoylglycerophosphocholine
   Cholesterol + Phosphatidylcholine -> Cholesterol Ester + 1-Pentadecanoylglycerophosphocholine, Sn1-Lpc (15:0)  (extracellular)
   Genes: Lcat

144. Lecithin-Cholesterol Acyltransferase, Formation of 1-Arachidonoylglycerophosphocholine
   Cholesterol + Phosphatidylcholine -> Cholesterol Ester + 1-Arachidonoyl-Glycero-3-Phosphocholine  (extracellular)
   Genes: Lcat

145. Lecithin-Cholesterol Acyltransferase, Formation of 1-Octadeca-Trienoylglycerophosphocholine
   Cholesterol + Phosphatidylcholine -> Cholesterol Ester + 1-Octadeca-Trienoylglycerophosphocholine, Sn1-Lpc (18:3, Delta 9, 12, 15)  (extracellular)
   Genes: Lcat

146. Lecithin-Cholesterol Acyltransferase, Formation of 1-Octadeca-Trienoylglycerophosphocholine (Delta 6, 9, 12)
   Cholesterol + Phosphatidylcholine -> Cholesterol Ester + 1-Octadeca-Trienoylglycerophosphocholine, Sn1-Lpc (18:3, Delta 6, 9, 12)  (extracellular)
   Genes: Lcat

147. Lecithin-Cholesterol Acyltransferase, Formation of 1-NoNADecanoylglycerophosphocholine
   Cholesterol + Phosphatidylcholine -> Cholesterol Ester + 1-Nonadecanoylglycerophosphocholine, Sn1-Lpc (19:0)  (extracellular)
   Genes: Lcat

148. Lecithin-Cholesterol Acyltransferase, Formation of 1-Eicosenoylglycerophosphocholine (Delta 11)
   Cholesterol + Phosphatidylcholine -> Cholesterol Ester + 1-Eicosenoylglycerophosphocholine (Delta 11) ,Sn1-Lpc (20:1)  (extracellular)
   Genes: Lcat

149. Lecithin-Cholesterol Acyltransferase, Formation of 1-Eicosatetraenoylglycerophosphocholine (Delta 8, 11, 14, 17)
   Cholesterol + Phosphatidylcholine -> Cholesterol Ester + 1-Eicosatetraenoylglycerophosphocholine (Delta 8, 11, 14, 17), Sn1-Lpc (20:4)  (extracellular)
   Genes: Lcat

150. Lecithin-Cholesterol Acyltransferase, Formation of 1-Eicosapentenoylglycerophosphocholine (Delta 5, 8, 11, 14, 17)
   Cholesterol + Phosphatidylcholine -> Cholesterol Ester + 1-Eicosapentenoylglycerophosphocholine (Delta 5, 8, 11, 14, 17), Sn1-Lpc (20:5)  (extracellular)
   Genes: Lcat

151. Lecithin-Cholesterol Acyltransferase, Formation of 1-Docosatetraenoylglycerophosphocholine (Delta 7, 10, 13, 16)
   Cholesterol + Phosphatidylcholine -> Cholesterol Ester + 1-Docosatetraenoylglycerophosphocholine (Delta 7, 10, 13, 16), Sn1-Lpc (22:4)  (extracellular)
   Genes: Lcat

152. Lecithin-Cholesterol Acyltransferase, Formation of 1-Docosapentenoylglycerophosphocholine (Delta 7, 10, 13, 16, 19)
   Cholesterol + Phosphatidylcholine -> Cholesterol Ester + 1-Docosapentenoylglycerophosphocholine (Delta 7, 10, 13, 16, 19), Sn1-Lpc (22:5)-W3  (extracellular)
   Genes: Lcat

153. Lecithin-Cholesterol Acyltransferase, Formation of 1-Docosapentenoylglycerophosphocholine (Delta 4, 7, 10, 13, 16)
   Cholesterol + Phosphatidylcholine -> Cholesterol Ester + 1-Docosapentenoylglycerophosphocholine (Delta 4, 7, 10, 13, 16), Sn1-Lpc (22:5)-W6  (extracellular)
   Genes: Lcat

154. Lecithin-Cholesterol Acyltransferase, Formation of 1-Docosahexenoylglycerophosphocholine (Delta 4, 7, 10, 13, 16, 19)
   Cholesterol + Phosphatidylcholine -> Cholesterol Ester + 1-Docosahexenoylglycerophosphocholine (Delta 4, 7, 10, 13, 16, 19), Sn1-Lpc (22:6)  (extracellular)
   Genes: Lcat

155. Lecithin-Cholesterol Acyltransferase, Formation of 1-Arachidonoylglycerophosphoethanolamine
   Cholesterol + Phosphatidylethanolamine -> Cholesterol Ester + 1-Arachidonoyl-Sn-Glycero-3-Phosphoethanolamine  (extracellular)
   Genes: Lcat

156. Lecithin-Cholesterol Acyltransferase, Formation of 1-Eicosatrienoylglycerophosphoethanolamine (Delta 11, 14, 17)
   Cholesterol + Phosphatidylethanolamine -> Cholesterol Ester + 1-Eicosatrienoylglycerophosphoethanolamine (Delta 11, 14, 17), Lpe (20:3)  (extracellular)
   Genes: Lcat

157. Lecithin-Cholesterol Acyltransferase, Formation of 1-Docosahexenoylglyceroethanolamine (Delta 4, 7, 10, 13, 16, 19)
   Cholesterol + Phosphatidylethanolamine -> Cholesterol Ester + 1-Docosahexenoylglyceroethanolamine (Delta 4, 7, 10, 13, 16, 19), Lpe (22:6)  (extracellular)
   Genes: Lcat

158. Lecithin-Cholesterol Acyltransferase, Formation of 1-Docosatetraenoyglycerophosphoethanolamine (22:4, Delta 7, 10, 13, 16)
   Cholesterol + Phosphatidylethanolamine -> Cholesterol Ester + 1-Docosatetraenoyglycerophosphoethanolamine (22:4, Delta 7, 10, 13, 16)  (extracellular)
   Genes: Lcat

159. Lecithin-Cholesterol Acyltransferase, Formation of 1-Dihomo-Linolenoylglycerophosphoethanolamine (20:3, Delta 8, 11, 14)
   Cholesterol + Phosphatidylethanolamine -> Cholesterol Ester + 1-Dihomo-Linolenoylglycerophosphoethanolamine (20:3, Delta 8, 11, 14)  (extracellular)
   Genes: Lcat

160. Lecithin-Cholesterol Acyltransferase, Formation of 1-Didecanoylglycerophosphoethanolamine (C12:0 Pe)
   Cholesterol + Phosphatidylethanolamine -> Cholesterol Ester + 1-Didecanoylglycerophosphoethanolamine (C12:0 Pe)  (extracellular)
   Genes: Lcat

161. Lecithin-Cholesterol Acyltransferase, Formation of 1-Myristoylglycerophosphoethanolamine (C14:0 Pe)
   Cholesterol + Phosphatidylethanolamine -> Cholesterol Ester + 1-Myristoylglycerophosphoethanolamine (C14:0 Pe)  (extracellular)
   Genes: Lcat

162. Lecithin-Cholesterol Acyltransferase, Formation of 1-Hexadecenoylglycerophosphoethanolamine (C16:1 Pe, Delta 9)
   Cholesterol + Phosphatidylethanolamine -> Cholesterol Ester + 1-Hexadecenoylglycerophosphoethanolamine (C16:1 Pe, Delta 9)  (extracellular)
   Genes: Lcat

163. Lecithin-Cholesterol Acyltransferase, Formation of 1-Tridecanoylglycerophosphoethanolamine (C13:0 Pe)
   Cholesterol + Phosphatidylethanolamine -> Cholesterol Ester + 1-Tridecanoylglycerophosphoethanolamine (C13:0 Pe)  (extracellular)
   Genes: Lcat

164. Lecithin-Cholesterol Acyltransferase, Formation of 1-Pentadecanoylglycerophosphoethanolamine (C15:0 Pe)
   Cholesterol + Phosphatidylethanolamine -> Cholesterol Ester + 1-Pentadecanoylglycerophosphoethanolamine (C15:0 Pe)  (extracellular)
   Genes: Lcat

165. Lecithin-Cholesterol Acyltransferase, Formation of 1-Heptadecanoylglycerophosphoethanolamine (C17:0 Pe)
   Cholesterol + Phosphatidylethanolamine -> Cholesterol Ester + 1-Heptadecanoylglycerophosphoethanolamine (C17:0 Pe)  (extracellular)
   Genes: Lcat

166. Lecithin-Cholesterol Acyltransferase, Formation of 1-Dihomo-Linolenoylglycerophosphocholine (20:3, Delta 8, 11, 14)
   Cholesterol + Phosphatidylcholine -> Cholesterol Ester + 1-Dihomo-Linolenoylglycerophosphocholine (20:3, Delta 8, 11, 14), Lysopc A C20:3  (extracellular)
   Genes: Lcat

167. Lecithin-Cholesterol Acyltransferase, Formation of 1-Arachidonoylglycerophosphoinositol
   Cholesterol + 1-Phosphatidyl-1D-Myo-Inositol -> Cholesterol Ester + 1-Arachidonoylglycerophosphoinositol  (extracellular)
   Genes: Lcat

168. Lecithin-Cholesterol Acyltransferase, Formation of 1-1-Lignocericylglycerophosphocholine (24:0)
   Cholesterol + Phosphatidylcholine -> Cholesterol Ester + 1-Lignocericylglycerophosphocholine (24:0), Lysopc A C24  (extracellular)
   Genes: Lcat

169. Lecithin-Cholesterol Acyltransferase, Formation of Lysopc A C26:1 (Delta 5)
   Cholesterol + Phosphatidylcholine -> Cholesterol Ester + Lysopc A C26:1 (Delta 5)  (extracellular)
   Genes: Lcat

170. Lecithin-Cholesterol Acyltransferase, Formation of Lysopc A C28:1 (Delta 5)
   Cholesterol + Phosphatidylcholine -> Cholesterol Ester + Lysopc A C28:1 (Delta 5)  (extracellular)
   Genes: Lcat

171. Lecithin-Cholesterol Acyltransferase, Formation of Lysopc A C28:0
   Cholesterol + Phosphatidylcholine -> Cholesterol Ester + Lysopc A C28:0  (extracellular)
   Genes: Lcat

172. Lecithin-Cholesterol Acyltransferase, Formation of 1-Docosahexaenoylglycerophosphocholine
   Cholesterol + Phosphatidylcholine -> Cholesterol Ester + 1-Docosahexaenoylglycerophosphocholine  (extracellular)
   Genes: Lcat

173. Lecithin-Cholesterol Acyltransferase, Formation of 1-Eicosadienoylglycerophosphocholine (Delta 11, 14)
   Cholesterol + Phosphatidylcholine -> Cholesterol Ester + 1-Eicosadienoylglycerophosphocholine (Delta 11,14)  (extracellular)
   Genes: Lcat

174. Lecithin-Cholesterol Acyltransferase, Formation of 1-Eicosatrienoylglycerophosphocholine (Delta 11, 14, 17)
   Cholesterol + Phosphatidylcholine -> Cholesterol Ester + 1-Eicosatrienoylglycerophosphocholine (Delta 11, 14, 17)  (extracellular)
   Genes: Lcat

175. Lecithin-Cholesterol Acyltransferase, Formation of 1-Heptadecanoylglycerophosphocholine
   Cholesterol + Phosphatidylcholine -> Cholesterol Ester + 1-Heptadecanoylglycerophosphocholine  (extracellular)
   Genes: Lcat

176. Lecithin-Cholesterol Acyltransferase, Formation of 1-Linoleoylglycerophosphocholine (Delta 9, 12)
   Cholesterol + Phosphatidylcholine -> Cholesterol Ester + 1-Linoleoylglycerophosphocholine (Delta 9,12)  (extracellular)
   Genes: Lcat

177. Lecithin-Cholesterol Acyltransferase, Formation of 1-Linoleoylglycerophosphoethanolamine (Delta 9, 12)
   Cholesterol + Phosphatidylethanolamine -> Cholesterol Ester + 1-Linoleoylglycerophosphoethanolamine (Delta 9,12)  (extracellular)
   Genes: Lcat

178. Hydrolysis of 1-Gamma-Linolenoyl-Cholesterol, Cholesterol-Ester (18:3, Delta 6, 9, 12)
   H2O + 1-Gamma-Linolenoyl-Cholesterol, Cholesterol-Ester (18:3, Delta 6, 9, 12) -> H+ + Cholesterol + Gamma-Linolenate  (lysosome)
   Genes: Lipa or Cel

179. Hydrolysis of 1-Linoleoyl-Cholesterol, Cholesterol-Ester (18:2, Delta 9, 12)
   H2O + 1-Linoleoyl-Cholesterol, Cholesterol-Ester (18:2, Delta 9, 12) -> H+ + Cholesterol + Linoleate  (lysosome)
   Genes: Lipa or Cel

180. Hydrolysis of 1-Timnodnoyl-Cholesterol, Cholesterol-Ester (20:5, Delta 5, 8, 11, 14, 17)
   H2O + 1-Timnodnoyl-Cholesterol, Cholesterol-Ester (20:5, Delta 5,8,11,14,17) -> H+ + Cholesterol + Timnodonic Acid C20:5, N-3  (lysosome)
   Genes: Lipa or Cel

181. Hydrolysis of Cholesteryl Docosahexanoate, Cholesterol-Ester (22:6, Delta 4, 7, 10, 13, 16, 19)
   H2O + Cholesteryl Docosahexanoate, Cholesterol-Ester (22:6, Delta 4,7,10,13,16,19) -> H+ + Cholesterol + Cervonic Acid, C22:6 N-3  (lysosome)
   Genes: Lipa or Cel

182. Cholesterol:NADP+ Delta7-Oxidoreductase
   H+ + NADPH + Cholesta-5,7-Dien-3Beta-Ol -> NADP+ + Cholesterol  (cytoplasm)
   Genes: Dhcr7

183. Sterol O-acyltransferase (acyl-Coenzyme A: cholesterol acyltransferase) 1
   R Group 2 Coenzyme A + Cholesterol -> CoA + Cholesterol Ester  (cytoplasm)
   Genes: Soat1

184. Esterification of Cholesterol to Cholesterol Ester
   R Total Coenzyme A + Cholesterol -> CoA + Cholesterol Ester  (cytoplasm)
   Genes: Soat2 or Soat1